A KEGG organism pathway
Organism: Mycolicibacterium aubagnense (Prokaryotes > Bacteria > Actinomycetota > Mycolicibacterium)
Projected from a reference pathway through KEGG orthologs, so not all of it need apply to this organism.
Only part of this genome's gene assignments is listed here.

[Reactions]
  4-Hydroxy-2-oxopentanoate => Pyruvate + Acetaldehyde. Acetaldehyde + Pyruvate <=> 4-Hydroxy-2-oxopentanoate (R00750, EC 4.1.3.39). Catalysed by 4-hydroxy 2-oxovalerate aldolase: MAUB_26340, mhpE (MAUB_47410).
  Acetaldehyde => Acetyl-CoA. Acetaldehyde + CoA + NAD+ <=> Acetyl-CoA + NADH + H+ (R00228, EC 1.2.1.10). Catalysed by acetaldehyde dehydrogenase: mhpF (MAUB_26350), MAUB_47420.
  trans-Cinnamate => cis-3-(3-Carboxyethenyl)-3,5-cyclohexadiene-1,2-diol. trans-Cinnamate + Oxygen + NADH + H+ <=> cis-3-(3-Carboxyethenyl)-3,5-cyclohexadiene-1,2-diol + NAD+ (R06783, EC 1.14.12.19). Catalysed by 3-phenylpropionate/trans-cinnamate dioxygenase ferredoxin component: hcaC (MAUB_20780).
  trans-3-Hydroxycinnamate => trans-2,3-Dihydroxycinnamate. trans-3-Hydroxycinnamate + Oxygen + NADH + H+ <=> trans-2,3-Dihydroxycinnamate + H2O + NAD+ (R06787, EC 1.14.13.127). Catalysed by 3-(3-hydroxy-phenyl)propionate hydroxylase: MAUB_47450, mhpA (MAUB_54970).
  4-Methylbenzyl alcohol => p-Tolualdehyde. 4-Methylbenzyl alcohol + NAD+ <=> p-Tolualdehyde + NADH + H+ (R05282, EC 1.1.1.90). Catalysed by aryl-alcohol dehydrogenase: MAUB_15070.
  2-Methylbenzyl alcohol => 2-Methylbenzaldehyde. 2-Methylbenzyl alcohol + NAD+ <=> 2-Methylbenzaldehyde + NADH + H+ (R05348, EC 1.1.1.90). Catalysed by aryl-alcohol dehydrogenase: MAUB_15070.
  3-Methylbenzyl alcohol => 3-Methylbenzaldehyde. 3-Methylbenzyl alcohol + NAD+ <=> 3-Methylbenzaldehyde + NADH + H+ (R05347, EC 1.1.1.90). Catalysed by aryl-alcohol dehydrogenase: MAUB_15070.
  2-Oxo-2,3-dihydrofuran-5-acetate => 3-Oxoadipate. 2-Oxo-2,3-dihydrofuran-5-acetate + H2O <=> 3-Oxoadipate (R02991, EC 3.1.1.24). Catalysed by 3-oxoadipate enol-lactonase: MAUB_49030.
  Benzyl alcohol => Benzaldehyde. Benzyl alcohol + NAD+ <=> Benzaldehyde + NADH + H+ (R01763, EC 1.1.1.90). Catalysed by aryl-alcohol dehydrogenase: MAUB_15070.
  2-Hydroxycyclohexane-1-carbonyl-CoA => 2-Oxocyclohexane-1-carbonyl-CoA. 2-Hydroxycyclohexane-1-carbonyl-CoA + NAD+ <=> 2-Oxocyclohexane-1-carbonyl-CoA + NADH + H+ (R05582, EC 1.1.1.-). Catalysed by 2-hydroxycyclohexanecarboxyl-CoA dehydrogenase: MAUB_12880.
  2-Carboxy-2,5-dihydro-5-oxofuran-2-acetate => 2-Oxo-2,3-dihydrofuran-5-acetate. 2-Carboxy-2,5-dihydro-5-oxofuran-2-acetate <=> 2-Oxo-2,3-dihydrofuran-5-acetate + CO2 (R03470, EC 4.1.1.44). Catalysed by 4-carboxymuconolactone decarboxylase: MAUB_13370, pcaC-2 (MAUB_23800), pcaC_4 (MAUB_38950).
  Cyclohexanone => epsilon-Caprolactone. Cyclohexanone + Oxygen + NADPH + H+ <=> epsilon-Caprolactone + NADP+ + H2O (R02231, EC 1.14.13.22). Catalysed by cyclohexanone monooxygenase: MAUB_12640.
  3-Hydroxy-5,9,17-trioxo-4,5:9,10-disecoandrosta-1(10),2-dien-4-oate => 3-[(3aS,4S,7aS)-7a-Methyl-1,5-dioxo-octahydro-1H-inden-4-yl]propanoate. 3-Hydroxy-5,9,17-trioxo-4,5:9,10-disecoandrosta-1(10),2-dien-4-oate + H2O <=> 3-[(3aS,4S,7aS)-7a-Methyl-1,5-dioxo-octahydro-1H-inden-4-yl]propanoate + (2Z,4Z)-2-Hydroxyhexa-2,4-dienoate (R09883, EC 3.7.1.17). Catalysed by 4,5:9,10-diseco-3-hydroxy-5,9,17-trioxoandrosta-1(10),2-diene-4-oate hydrolase: hsaD (MAUB_47460).
  3-(3-Hydroxyphenyl)propanoic acid => 3-(2,3-Dihydroxyphenyl)propanoate. 3-(3-Hydroxyphenyl)propanoic acid + Oxygen + NADH + H+ <=> 3-(2,3-Dihydroxyphenyl)propanoate + H2O + NAD+ (R06786, EC 1.14.13.127). Catalysed by 3-(3-hydroxy-phenyl)propionate hydroxylase: MAUB_47450, mhpA.
  Phenylpropanoate => cis-3-(Carboxy-ethyl)-3,5-cyclo-hexadiene-1,2-diol. Phenylpropanoate + Oxygen + NADH + H+ <=> cis-3-(Carboxy-ethyl)-3,5-cyclo-hexadiene-1,2-diol + NAD+ (R06782, EC 1.14.12.19). Catalysed by 3-phenylpropionate/trans-cinnamate dioxygenase ferredoxin component: hcaC.
  1-Hydroxymethylnaphthalene => 1-Naphthaldehyde. 1-Hydroxymethylnaphthalene + NAD+ <=> 1-Naphthaldehyde + NADH + H+ (R06917, EC 1.1.1.1). Catalysed by S-(hydroxymethyl)glutathione dehydrogenase / alcohol dehydrogenase: MAUB_35450, MAUB_38850; alcohol dehydrogenase, propanol-preferring: adhA (MAUB_08680), MAUB_18820.
  (2-Naphthyl)methanol => 2-Naphthaldehyde. (2-Naphthyl)methanol + NAD+ <=> 2-Naphthaldehyde + NADH + H+ (R06927, EC 1.1.1.1). Catalysed by S-(hydroxymethyl)glutathione dehydrogenase / alcohol dehydrogenase: MAUB_35450, MAUB_38850; alcohol dehydrogenase, propanol-preferring: adhA, MAUB_18820.

The pathway described above: Degradation of aromatic compounds - Mycolicibacterium aubagnense
KEGG pathway maub01220
Class: Pathway map
